Carbon fixation in photosynthetic organisms in Desulfobacterium autotrophicum (strain ATCC 43914 / DSM 3382 / HRM2)
Subsystem of Path2Models BMID000000140781, a genome-scale metabolic model of Desulfobacterium autotrophicum (strain ATCC 43914 / DSM 3382 / HRM2). It holds 19 reactions and 46 genes.
The model assigns no subsystems; reactions are grouped by the KEGG pathway of their KEGG reaction, so a group may be only a fragment of its pathway. Arrows are two-way because the pipeline did not curate directions.

reaction | equation | compartment | EC | gene rule | PMID
MNXR2184_i: D-fructose-1,6-bisphosphate D-glyceraldehyde-3-phosphate-lyase (glycerone-phosphate-forming) | D-fructofuranose 1,6-bisphosphate(4-) ⇌ D-glyceraldehyde 3-phosphate + glycerone phosphate | intracellular | 4.1.2.13 | HRM2_07620 or HRM2_08640 or MetaCyc_GHLR_762_MONOMER or MetaCyc_GHLR_864_MONOMER | -
MNXR2549_i: D-glyceraldehyde-3-phosphate:NAD+ oxidoreductase (phosphorylating) | H(+) + NADH(2-) + 3-phosphonato-D-glyceroyl phosphate(4-) ⇌ D-glyceraldehyde 3-phosphate + NAD(+) + phosphate | intracellular | 1.2.1.12, 1.2.1.13, 1.2.1.59 | HRM2_08630 or HRM2_12400 or HRM2_27920 or MetaCyc_GHLR_863_MONOMER or MetaCyc_GHLR_1240_MONOMER or MetaCyc_GHLR_1548_MONOMER or MetaCyc_GHLR_2791_MONOMER | -
MNXR5115_i: D-glyceraldehyde-3-phosphate aldose-ketose-isomerase | glycerone phosphate ⇌ D-glyceraldehyde 3-phosphate | intracellular | 5.3.1.1 | HRM2_27930 or MetaCyc_GHLR_2792_MONOMER | -
MNXR56324_i: Sedoheptulose-7-phosphate:D-glyceraldehyde-3-phosphate glycolaldehyde transferase | sedoheptulose 7-phosphate(2-) + D-glyceraldehyde 3-phosphate ⇌ D-xylulose 5-phosphate(2-) + D-ribose 5-phosphate | intracellular | 2.2.1.1 | HRM2_48140 or MetaCyc_GHLR_4809_MONOMER | -
MNXR55894_i: D-ribose-5-phosphate aldose-ketose-isomerase | D-ribulose 5-phosphate(2-) ⇌ D-ribose 5-phosphate | intracellular | 5.3.1.20, 5.3.1.6 | HRM2_31310 or MetaCyc_GHLR_3129_MONOMER | -
MNXR4653_i: D-Ribulose-5-phosphate 3-epimerase | D-xylulose 5-phosphate(2-) ⇌ D-ribulose 5-phosphate(2-) | intracellular | 5.1.3.1 | HRM2_27020 or MetaCyc_GHLR_2701_MONOMER | -
MNXR35646_i: D-Fructose 6-phosphate:D-glyceraldehyde-3-phosphate glycolaldehyde transferase | D-xylulose 5-phosphate(2-) + D-erythrose 4-phosphate(2-) ⇌ D-glyceraldehyde 3-phosphate + beta-D-fructofuranose 6-phosphate(2-) | intracellular | 2.2.1.1 | HRM2_48140 or MetaCyc_GHLR_4809_MONOMER | -
MNXR2550_i: D-glyceraldehyde-3-phosphate:NADP+ oxidoreductase (phosphorylating) | H(+) + 3-phosphonato-D-glyceroyl phosphate(4-) + NADPH ⇌ NADP(+) + D-glyceraldehyde 3-phosphate + phosphate | intracellular | 1.2.1.13, 1.2.1.59 | HRM2_08630 or HRM2_12400 or HRM2_27920 | -
MNXR3471_i: (S)-Malate:NADP+ oxidoreductase(oxaloacetate-decarboxylating) | CO(2) + pyruvate + NADPH ⇌ NADP(+) + (S)-malate | intracellular | 1.1.1.38, 1.1.1.39, 1.1.1.40, 4.1.1.3 | MetaCyc_GHLR_1373_MONOMER | -
MNXR3470_i: (S)-malate:NAD+ oxidoreductase (decarboxylating) | NAD(+) + (S)-malate ⇌ NADH(2-) + CO(2) + pyruvate | intracellular | 1.1.1.38, 1.1.1.39, 1.1.1.40, 4.1.1.3 | HRM2_13730 or MetaCyc_GHLR_1373_MONOMER | -
MNXR4381_i: phosphate:oxaloacetate carboxy-lyase (adding phosphate;phosphoenolpyruvate-forming) | H(+) + oxaloacetate + phosphate ⇌ CO(2) + H2O + phosphoenolpyruvate | intracellular | 4.1.1.31 | HRM2_17490 or HRM2_41160 | -
MNXR4383_i: ATP:oxaloacetate carboxy-lyase (transphosphorylating;phosphoenolpyruvate-forming) | CO(2) + ADP + phosphoenolpyruvate ⇌ ATP + oxaloacetate | intracellular | 4.1.1.49 | HRM2_17490 or HRM2_41160 | -
MNXR32641_i: L-Aspartate:2-oxoglutarate aminotransferase | oxaloacetate + L-glutamate ⇌ 2-oxoglutarate + L-aspartate(1-) | intracellular | 2.6.1.1 | HRM2_31380 or MetaCyc_GHLR_3136_MONOMER or MetaCyc_GHLR_268_MONOMER or MetaCyc_GHLR_813_MONOMER or MetaCyc_GHLR_1080_MONOMER or MetaCyc_GHLR_1392_MONOMER or MetaCyc_GHLR_3887_MONOMER or MetaCyc_GHLR_4284_MONOMER | -
MNXR32635_i: L-Alanine:2-oxoglutarate aminotransferase | pyruvate + L-glutamate ⇌ 2-oxoglutarate + L-alanine zwitterion | intracellular | 2.6.1.2 | HRM2_08190 or HRM2_46090 or HRM2_31380 | -
MNXR3464_i: (S)-malate:NAD+ oxidoreductase | H(+) + NADH(2-) + oxaloacetate ⇌ NAD(+) + (S)-malate | intracellular | 1.1.1.299, 1.1.1.37, 1.1.1.38 | - | -
MNXR4389_i: ATP:pyruvate,phosphate phosphotransferase | pyruvate + ATP + phosphate ⇌ H(+) + diphosphate(3-) + AMP + phosphoenolpyruvate | intracellular | 2.7.9.1 | HRM2_12410 or HRM2_23050 or MetaCyc_GHLR_1241_MONOMER or MetaCyc_GHLR_2304_MONOMER | -
MNXR39683_i: D-Fructose-1,6-bisphosphate 1-phosphohydrolase | H2O + D-fructofuranose 1,6-bisphosphate(4-) ⇌ beta-D-fructofuranose 6-phosphate(2-) + phosphate | intracellular | 3.1.3.11 | HRM2_08610 or HRM2_21890 or HRM2_08650 or HRM2_22130 or HRM2_38050 or MetaCyc_GHLR_861_MONOMER or MetaCyc_GHLR_2188_MONOMER | -
MNXR2186_i: Sedoheptulose 1,7-bisphosphate D-glyceraldehyde-3-phosphate-lyase | D-erythrose 4-phosphate(2-) + glycerone phosphate ⇌ sedoheptulose 1,7-bisphosphate(4-) | intracellular | 4.1.2.-, 4.1.2.13 | HRM2_07620 or HRM2_08640 | -
MNXR4189_i: ATP:3-phospho-D-glycerate 1-phosphotransferase | 3-phosphonato-D-glyceroyl phosphate(4-) + ADP ⇌ 3-phospho-D-glycerate + ATP | intracellular | 2.7.2.3 | HRM2_36560 or MetaCyc_GHLR_3653_MONOMER | -